One subsystem of KBase model GCF_000816145.1, a genome-scale metabolic model of Pseudothermotoga hypogea DSM 11164 = NBRC 106472: 16 reactions and 11 genes.
The model file names no subsystems; reactions are grouped by the subsystem or pathway that their identifiers have in BiGG, VMH, KEGG or MetaCyc, so a group may be only a fragment of its pathway.

reaction | equation | compartment | EC | gene rule | PMID
D-Proline:oxygen oxidoreductase (deaminating) | O2 + D-Proline → H2O2 + H+ + 1-Pyrroline-2-carboxylate | cytosol | 1.4.3.3 | AJ81_RS05945 | -
N2-Acetyl-L-ornithine:2-oxoglutarate aminotransferase | 2-Oxoglutarate + N-Acetylornithine ⇌ L-Glutamate + 2-Acetamido-5-oxopentanoate | cytosol | 2.6.1.11 | AJ81_RS03270 and AJ81_RS04880 | -
Acetyl-CoA:L-glutamate N-acetyltransferase | Acetyl-CoA + L-Glutamate → CoA + H+ + N-Acetyl-L-glutamate | cytosol | 2.3.1.1 | AJ81_RS04870 | -
N2-Acetyl-L-ornithine:L-glutamate N-acetyltransferase | L-Glutamate + N-Acetylornithine ⇌ Ornithine + N-Acetyl-L-glutamate | cytosol | 2.3.1.35 | AJ81_RS04870 | -
L-Ornithine:2-oxo-acid aminotransferase | 2-Oxoglutarate + Ornithine ⇌ L-Glutamate + L-Glutamate5-semialdehyde | cytosol | 2.6.1.13 | AJ81_RS02115 | -
L-glutamate 5-semialdehyde dehydratase (spontaneous) | L-Glutamate5-semialdehyde → H2O + H+ + 1-Pyrroline-5-carboxylate | cytosol | - | - | -
L-Proline:NADP+ 5-oxidoreductase | NADP + L-Proline ⇌ NADPH + 2 H+ + 1-Pyrroline-5-carboxylate | cytosol | 1.5.1.2 | AJ81_RS02445 | -
L-Proline:NAD+ 5-oxidoreductase | NAD + L-Proline ⇌ NADH + 2 H+ + 1-Pyrroline-5-carboxylate | cytosol | 1.5.1.2 | AJ81_RS02445 | -
Carbamoyl-phosphate:L-ornithine carbamoyltransferase | Ornithine + Carbamoylphosphate → Phosphate + H+ + Citrulline | cytosol | 2.1.3.3 | AJ81_RS02795 | -
L-ornithine carboxy-lyase (putrescine-forming) | Ornithine + H+ → CO2 + Putrescine | cytosol | 4.1.1.17 | - | -
ATP:N-acetyl-L-glutamate 5-phosphotransferase | ATP + N-Acetyl-L-glutamate ⇌ ADP + n-acetylglutamyl-phosphate | cytosol | 2.7.2.8 | AJ81_RS04875 | -
N-acetyl-L-glutamate-5-semialdehyde:NADP+ 5-oxidoreductase (phosphrylating) | NADPH + H+ + n-acetylglutamyl-phosphate → NADP + Phosphate + 2-Acetamido-5-oxopentanoate | cytosol | 1.2.1.38 | AJ81_RS04865 | -
cis-4-Hydroxy-D-proline:oxygen oxidoreductase (deaminating) | O2 + cis-4-Hydroxy-D-proline → H2O2 + H+ + 1-Pyrroline-4-hydroxy-2-carboxylate | cytosol | 1.4.3.3 | AJ81_RS05945 | -
4-Aminobutyraldehyde:NAD+ oxidoreductase | H2O + NADP + 4-Aminobutanal → NADPH + 2 H+ + GABA | cytosol | 1.2.1.3 | AJ81_RS05140 | -
4-aminobutanal:NAD+ 1-oxidoreductase | H2O + NAD + 4-Aminobutanal → NADH + 2 H+ + GABA | cytosol | 1.2.1.-, 1.2.1.19, 1.2.1.3 | AJ81_RS05140 | -
Agmatine iminohydrolase | H2O + Agmatine → NH3 + N-Carbamoylputrescine | cytosol | 3.5.3.12 | AJ81_RS04145 | -

Genes: AJ81_RS04870, AJ81_RS05945, AJ81_RS03270, AJ81_RS04880, AJ81_RS04875, AJ81_RS02445, AJ81_RS05140, AJ81_RS02115, AJ81_RS04865, AJ81_RS04145, AJ81_RS02795

Subsystem: Arginine and proline metabolism